De Novo Triacylglycerol Biosynthesis TG(a-21:0/i-14:0/i-24:0) (SMP0106913, PW107954)

Organism: Rattus norvegicus
Category: Metabolic

Summary
A triglyceride (TG, triacylglycerol, TAG, or triacylglyceride) is an ester derived from glycerol and three fatty acids. Triglycerides are the main constituents of body fat in humans and other animals, as well as vegetable fat. They are also present in the blood to enable the bidirectional transference of adipose fat and blood glucose from the liver, and are a major component of human skin oils (Wikipedia). De novo biosynthesis of triglycerides is also known as the phosphatidic acid pathway, and it is mainly associated with the liver and adipose tissue. All membrane-localized enzymes are coloured dark green in the image. First, dihydroxyacetone phosphate (or glycerone phosphate) from glycolysis is used by the cytosolic enzyme glycerol-3-phosphate dehydrogenase [NAD(+)] to synthesize sn-glycerol 3-phosphate. Second, the mitochondrial outer membrane enzyme glycerol-3-phosphate acyltransferase esterifies an acyl-group to the sn-1 position of sn-glycerol 3-phosphate to form 1-acyl-sn-glycerol 3-phosphate (lysophosphatidic acid or LPA). The next three steps are localized to the endoplasmic reticulum membrane. The enzyme 1-acyl-sn-glycerol-3-phosphate acyltransferase converts LPA into phosphatidic acid (1,2-diacyl-sn-glycerol 3-phosphate) by esterifying an acyl-group to the sn-2 position of the glycerol backbone. Next, magnesium-dependent phosphatidate phosphatase catalyzes the conversion of phosphatidic acid into diacylglycerol. Last, the enzyme diacylglycerol O-acyltransferase synthesizes triacylglycerol from diacylglycerol and a fatty acyl-CoA.

Steps
1. NADH + Dihydroxyacetone phosphate + Hydrogen Ion => NAD + Glycerol 3-phosphate; catalysed by Glycerol-3-phosphate dehydrogenase [NAD(+)], cytoplasmic (Gpd1l)
2. Anteisoheneicosanoyl-CoA + Glycerol 3-phosphate => Coenzyme A + LPA(a-21:0/0:0); catalysed by Glycerol-3-phosphate acyltransferase 2, mitochondrial (Gpat2)
3. Transport: LPA(a-21:0/0:0) [Mitochondrial Outer Membrane] => LPA(a-21:0/0:0) [Endoplasmic Reticulum Membrane]
4. Isotetradecanoyl-CoA + LPA(a-21:0/0:0) => Coenzyme A + PA(a-21:0/i-14:0); catalysed by 1-acylglycerol-3-phosphate O-acyltransferase 1
5. Water + PA(a-21:0/i-14:0) => DG(a-21:0/i-14:0/0:0) + Phosphate; catalysed by Lipin 2
6. Isotetracosanoyl-CoA + DG(a-21:0/i-14:0/0:0) => Coenzyme A + TG(a-21:0/i-14:0/i-24:0); catalysed by Diacylglycerol O-acyltransferase (Dgat1)

Linked pathways
Glycolysis via Dihydroxyacetone phosphate

Proteins
Glycerol-3-phosphate dehydrogenase [NAD(+)] (Gpd1l, D3ZAP9); Glycerol-3-phosphate acyltransferase 2, mitochondrial (Gpat2, D3ZI76); 1-acylglycerol-3-phosphate O-acyltransferase 1; Lipin 2; Diacylglycerol O-acyltransferase 1 (Dgat1, Q9ERM3)

Metabolites
Anteisoheneicosanoyl-CoA; Coenzyme A; DG(a-21:0/i-14:0/0:0); Dihydroxyacetone phosphate; Glycerol 3-phosphate; Hydrogen Ion; Isotetracosanoyl-CoA; Isotetradecanoyl-CoA; LPA(a-21:0/0:0); NAD; NADH; PA(a-21:0/i-14:0); Phosphate; TG(a-21:0/i-14:0/i-24:0); Water